Clostridium sp. SS2/1 (cgj-tang/MAMBO_MCMC_run): COA SYNTHESIS
Organism: Clostridium sp. SS2/1
3 reactions and 4 genes.
The model file names no subsystems; reactions are grouped by the subsystem or pathway that their identifiers have in BiGG, VMH, KEGG or MetaCyc, so a group may be only a fragment of its pathway.

1. 2 dehydropantoate 2 reductase (DPRr), EC 1.1.1.169
   2-Dehydropantoate + H+ + NADPH <=> NADP+ + (R)-Pantoate  (cytosol)
   Genes: 0000000.0.peg.1569 [g1] or 0000000.0.peg.1786 [g228]

2. Phosphopantetheine adenylyltransferase (EC 2.7.7.3) (PTPAT)
   ATP + H+ + Pantetheine 4'-phosphate => Dephospho-CoA + Diphosphate  (cytosol)
   Genes: 0000000.0.peg.655 [g586]

3. (R)-4-Phosphopantothenate:L-cysteine ligase EC:6.3.2.5 (r0671)
   D-4'-Phosphopantothenate + CTP + L-cysteine => N-((R)-4-Phosphopantothenoyl)-L-cysteine + CMP + H+ + Diphosphate  (cytosol)
   Genes: 0000000.0.peg.2702 [g565]